D-Glutamine and D-glutamate metabolism in Lactiplantibacillus plantarum
Subsystem of Lactobacillus plantarum strain DSM 13273 (Tjmoutinho/Lactobacillus), a genome-scale metabolic model of Lactiplantibacillus plantarum. It holds 3 reactions and 3 genes.
The model file names no subsystems; reactions are grouped by the subsystem or pathway that their identifiers have in BiGG, VMH, KEGG or MetaCyc, so a group may be only a fragment of its pathway.

1. glutamate racemase, EC 5.1.1.3
   L-Glutamate ⇌ D-Glutamate  (cytosol)
   Genes: 1590_._166_._peg_._2101 or 1590_._166_._peg_._3374

2. UDP-N-acetylmuramoyl-L-alanine:D-glutamate ligase(ADP-forming), EC 6.3.2.9
   ATP + D-Glutamate + UDP-N-acetylmuramoyl-L-alanine → ADP + Phosphate + H+ + UDP-N-acetylmuramoyl-L-alanyl-D-glutamate  (cytosol)
   Genes: 1590_._166_._peg_._3389

3. UDP-N-acetylmuramate:L-alanine ligase (ADP-forming), EC 6.3.2.8
   ATP + L-Alanine + UDP-MurNAc → ADP + Phosphate + H+ + UDP-N-acetylmuramoyl-L-alanine  (cytosol)